AGORA2 Escherichia coli KTE136: Pentose and glucuronate interconversions
Organism: Escherichia coli KTE136
29 reactions and 48 genes.

reaction | equation | compartment | EC | gene rule | PMID
2-dehydro-3-deoxy-D-pentonate aldolase | 2-Dehydro-3-deoxy-L-pentonate ⇌ glycolaldehyde + Pyruvate | cytosol | - | WP_001198699.1 | -
2-Dehydro-3-deoxy-D-fuconate glycolaldehyde | 2-Dehydro-3-deoxy-D-fuconate ⇌ (R)-lactaldehyde + Pyruvate | cytosol | - | WP_001198699.1 | -
lacaldehyde reductase (R-propane-1,2-diol forming) | H+ + (R)-lactaldehyde + NADH ⇌ (R)-propane-1,2-diol + NAD+ | cytosol | 1.1.1.77 | A1YO_RS06530 or WP_000013588.1 | -
arabinose-5-phosphate isomerase | D-ribulose 5-phosphate(2-) ⇌ D-Arabinose 5-phosphate | cytosol | 5.3.1.13 | (A1YO_RS04420 or A1YO_RS05645) or A1YO_RS06320 | -
ATP:D-arabinose 5-phosphotransferase | D-Arabinose + ATP ⇌ ADP + D-Arabinose 5-phosphate + H+ | cytosol | - | A1YO_RS01820 | -
altronate hydrolase | D-Altronate → 2-Dehydro-3-deoxy-D-gluconate + H2O | cytosol | 4.2.1.7 | A1YO_RS04960 or WP_001598640.1 | -
2-dehydro-3-deoxygluconokinase | 2-Dehydro-3-deoxy-D-gluconate + ATP → 2-Dehydro-3-deoxy-D-gluconate 6-phosphate + ADP + H+ | cytosol | 2.7.1.178, 2.7.1.45 | A1YO_RS02900 | -
2-deoxy-D-gluconate 3-dehydrogenase | 2-Dehydro-3-deoxy-D-gluconate + NAD+ ⇌ 2,5-Diketo-3-deoxy-D-gluconate + H+ + NADH | cytosol | - | WP_000603518.1 or A1YO_RS06325 | -
L-arabinose isomerase | L-arabinose ⇌ L-Ribulose | cytosol | 5.3.1.4 | (A1YO_RS19185 or WP_000151734.1) or (A1YO_RS09935 or WP_001170701.1 or A1YO_RS12075) | -
2-deoxy-D-gluconate 3-dehydrogenase | 2-Deoxy-D-gluconate + NAD+ ⇌ 3-Dehydro-2-deoxy-D-gluconate + H+ + NADH | cytosol | - | WP_000603518.1 or A1YO_RS06325 | -
D ribose aldose ketose isomerase | D-ribose ⇌ D-ribulose | cytosol | - | A1YO_RS13500 | -
L-Galactono-1,4-lactone:oxygen 3-oxidoreductase | L-Galactono-1,4-lactone + O2 ⇌ L-ascorbate + Hydrogen peroxide + H+ | cytosol | - | WP_000853969.1 | -
D-Galactono-1,4-lactone hydroxyacylhydrolase | gamma-D-Galactonolactone + H2O ⇌ D-Galactonate + H+ | cytosol | - | WP_000635545.1 | -
ATP:D-galacturonate 1-phosphotransferase | ATP + D-Galacturonate ⇌ ADP + D-Galacturonate 1-phosphate | cytosol | - | WP_001295424.1 | -
glucuronate isomerase (D-glucuronate) | D-glucuronate ⇌ D-Fructuronate | cytosol | 5.3.1.12 | WP_000187441.1 or A1YO_RS04955 | -
Mannonate oxidoreductase | D-Mannonate + NAD+ ⇌ D-Fructuronate + H+ + NADH | cytosol | 1.1.1.57 | A1YO_RS12250 or WP_000527751.1 or WP_000208185.1 or WP_000848214.1 or A1YO_RS19875 | -
glucuronate isomerase (D-galacturonate) | D-Galacturonate ⇌ D-Tagaturonate | cytosol | 5.3.1.12 | A1YO_RS04955 or WP_000187441.1 | -
tagaturonate reductase | D-Altronate + NAD+ ⇌ H+ + NADH + D-Tagaturonate | cytosol | 1.1.1.58 | WP_000854624.1 or A1YO_RS12395 | -
3-keto-L-gulonate 6-phosphate decarboxylase | 3-keto-L-gulonate-6-phosphate + H+ → CO2 + L-Xylulose 5-phosphate | cytosol | 4.1.1.85 | A1YO_RS20630 | -
L-ribulose-5-phosphate 3-epimerase | L-Ribulose 5-phosphate ⇌ L-Xylulose 5-phosphate | cytosol | 5.1.3.22, 5.-.-.- | 1182719.3.3802_38.peg | -
D-mannonate hydrolyase | D-Mannonate → 2-Dehydro-3-deoxy-D-gluconate + H2O | cytosol | 4.2.1.8 | WP_000438582.1 or A1YO_RS19880 | -
ATP:D-ribulose-5-phosphate 1-phosphotransferase | ATP + D-ribulose 5-phosphate(2-) ⇌ ADP + H+ + D-Ribulose 1,5-bisphosphate | cytosol | 2.7.1.19 | WP_001274680.1 or A1YO_RS19535 | -
L-ribulose-phosphate 4-epimerase | L-Ribulose 5-phosphate ⇌ D-xylulose 5-phosphate(2-) | cytosol | 5.1.3.4 | WP_001170846.1 or A1YO_RS19190 or WP_000888668.1 | -
Rhamnulokinase | ATP + L-xylulose ⇌ ADP + H+ + L-Xylulose 1-phosphate | cytosol | 2.7.1.5 | A1YO_RS00745 or WP_000144052.1 | -
UDP-glucose 4,6-hydro-lyase (UDP-4-dehydro-6-deoxy-D-glucose-forming) | UDPglucose ⇌ H2O + UDP-4-dehydro-6-deoxy-D-glucose | cytosol | - | A1YO_RS19880 or WP_000438582.1 | -
UDPglucoseNAD+ oxidoreductase | H2O + 2 NAD+ + UDPglucose ⇌ 3 H+ + 2 NADH + UDP-D-glucuronate | cytosol | 1.1.1.22 | WP_001598525.1 or A1YO_RS10030 | -
xylose isomerase | aldehydo-D-xylose ⇌ D-xylulose | cytosol | 5.3.1.5 | (A1YO_RS02710 or WP_001149592.1) or (WP_000790009.1 or A1YO_RS21465) | -
3-Dehydro-L-gulonate:NAD+ 2-oxidoreductase | 3-dehydro-L-gulonate + NADP+ ⇌ (4R,5S)-4,5,6-trihydroxy-2,3-dioxohexanoate + H+ + NADPH | cytosol | 1.1.1.130 | A1YO_RS02660 or A1YO_RS02660 | -
2,3 dioxo-L-gulonate reductase | (4R,5S)-4,5,6-trihydroxy-2,3-dioxohexanoate + H+ + NADH → 3-dehydro-L-gulonate + NAD+ | cytosol | 1.1.1.- | A1YO_RS02660 or A1YO_RS02660 | -

Genes: WP_001198699.1, A1YO_RS02660, A1YO_RS04420, A1YO_RS05645, A1YO_RS06320, A1YO_RS04960, WP_001598640.1, A1YO_RS01820, A1YO_RS19185, WP_000151734.1, A1YO_RS09935, WP_001170701.1, A1YO_RS12075, A1YO_RS02900, WP_000603518.1, A1YO_RS06325, A1YO_RS13500, WP_000853969.1, WP_000635545.1, WP_001295424.1, WP_000187441.1, A1YO_RS04955, A1YO_RS20630, A1YO_RS06530, WP_000013588.1, A1YO_RS12250, WP_000527751.1, WP_000208185.1, WP_000848214.1, A1YO_RS19875, WP_000438582.1, A1YO_RS19880, WP_001274680.1, A1YO_RS19535, 1182719.3.3802_38.peg, WP_001170846.1, A1YO_RS19190, WP_000888668.1, A1YO_RS00745, WP_000144052.1, WP_000854624.1, A1YO_RS12395, WP_001598525.1, A1YO_RS10030, A1YO_RS02710, WP_001149592.1, WP_000790009.1, A1YO_RS21465